Cardiolipin Biosynthesis CL(11:0/i-13:0/21:0/a-25:0) (SMP0614096)

Organism: Rattus norvegicus
Category: Metabolite Pathway / Metabolic
Propagated by homology from SMP0187293

Description:
Cardiolipin (CL) is an important component of the inner mitochondrial membrane where it constitutes about 20% of the total lipid composition. It is essential for the optimal function of numerous enzymes that are involved in mitochondrial energy metabolism (Wikipedia). Cardiolipin biosynthesis occurs mainly in the mitochondria, but there also exists an alternative synthesis route for CDP-diacylglycerol that takes place in the endoplasmic reticulum. This second route may supplement this pathway. All membrane-localized enzymes are coloured dark green in the image. First, dihydroxyacetone phosphate (or glycerone phosphate) from glycolysis is used by the cytosolic enzyme glycerol-3-phosphate dehydrogenase [NAD(+)] to synthesize sn-glycerol 3-phosphate. Second, the mitochondrial outer membrane enzyme glycerol-3-phosphate acyltransferase esterifies an acyl-group to the sn-1 position of sn-glycerol 3-phosphate to form 1-acyl-sn-glycerol 3-phosphate (lysophosphatidic acid or LPA). Third, the enzyme 1-acyl-sn-glycerol-3-phosphate acyltransferase converts LPA into phosphatidic acid (PA or 1,2-diacyl-sn-glycerol 3-phosphate) by esterifying an acyl-group to the sn-2 position of the glycerol backbone. PA is then transferred to the inner mitochondrial membrane to continue cardiolipin synthesis. Fourth, magnesium-dependent phosphatidate cytidylyltransferase catalyzes the conversion of PA into CDP-diacylglycerol. Fifth, CDP-diacylglycerol--glycerol-3-phosphate 3-phosphatidyltransferase synthesizes phosphatidylglycerophosphate (PGP). Sixth, phosphatidylglycerophosphatase and protein-tyrosine phosphatase dephosphorylates PGP to form phosphatidylglycerol (PG). Last, cardiolipin synthase catalyzes the synthesis of cardiolipin by transferring a phosphatidyl group from a second CDP-diacylglycerol to PG. It requires a divalent metal cation cofactor.

References:
PMID 15057822, PMID 22673903, PMID 15489334, PMID 15632090